A KEGG organism pathway
Organism: Vigna umbellata (ricebean) (Eukaryotes > Plants > Eudicots > Pea family)
Genes are placed on KEGG's reference pathway by orthology. The organism may not use every step.
Only part of this genome's gene assignments is listed here. (part 8 of 12)

## Further reactions
- 2-Oxoglutarate <=> L-Glutamate. 2 L-Glutamate + NAD+ <=> L-Glutamine + 2-Oxoglutarate + NADH + H+ (R00093, EC 1.4.1.14). Catalysed by glutamate synthase (NADH): GLT1 (124822217).
- L-Glutamate <=> (S)-1-Pyrroline-5-carboxylate. (S)-1-Pyrroline-5-carboxylate + NAD+ + 2 H2O <=> L-Glutamate + NADH + H+ (R00707, EC 1.2.1.88). Catalysed by 1-pyrroline-5-carboxylate dehydrogenase: ALDH12A1.
- 2-Oxoglutarate <=> L-Glutamate. L-Glutamate + NAD+ + H2O <=> 2-Oxoglutarate + Ammonia + NADH + H+ (R00243, EC 1.4.1.3). Catalysed by glutamate dehydrogenase (NAD(P)+): GDH1, 124848084, 124848465.
- Glyoxylate <=> Glycolate. Glycolate + NADP+ <=> Glyoxylate + NADPH + H+ (R00465, EC 1.1.1.79). Catalysed by glyoxylate/hydroxypyruvate reductase: 124847022; glyoxylate/succinic semialdehyde reductase: GLYR2, 124845690.
- (4R)-4-Hydroxy-2-oxoglutarate <=> L-erythro-4-Hydroxyglutamate. L-erythro-4-Hydroxyglutamate + 2-Oxoglutarate <=> (4R)-4-Hydroxy-2-oxoglutarate + L-Glutamate (R05052, EC 2.6.1.1). Catalysed by aspartate aminotransferase, chloroplastic: ASP5; aspartate aminotransferase, cytoplasmic: ASP3; aspartate aminotransferase, mitochondrial: 124831969, ASP1.
- L-erythro-4-Hydroxyglutamate <=> L-1-Pyrroline-3-hydroxy-5-carboxylate. L-1-Pyrroline-3-hydroxy-5-carboxylate + NAD+ + 2 H2O <=> L-erythro-4-Hydroxyglutamate + NADH + H+ (R04444, EC 1.2.1.88). Catalysed by 1-pyrroline-5-carboxylate dehydrogenase: ALDH12A1.
- L-erythro-4-Hydroxyglutamate <=> L-1-Pyrroline-3-hydroxy-5-carboxylate. L-1-Pyrroline-3-hydroxy-5-carboxylate + NADP+ + 2 H2O <=> L-erythro-4-Hydroxyglutamate + NADPH + H+ (R04445, EC 1.2.1.88). Catalysed by 1-pyrroline-5-carboxylate dehydrogenase: ALDH12A1.
- L-erythro-4-Hydroxyglutamate <=> L-4-Hydroxyglutamate semialdehyde. L-erythro-4-Hydroxyglutamate + NADH + H+ <=> L-4-Hydroxyglutamate semialdehyde + NAD+ + H2O (R05051, EC 1.2.1.88). Catalysed by 1-pyrroline-5-carboxylate dehydrogenase: ALDH12A1.
- L-Serine + Glyoxylate <=> Glycine + Hydroxypyruvate. L-Serine + Pyruvate <=> Hydroxypyruvate + L-Alanine (R00585, EC 2.6.1.51). Catalysed by alanine-glyoxylate transaminase / serine-glyoxylate transaminase / serine-pyruvate transaminase: 124835222.
- Pyridoxine <=> Pyridoxine phosphate. ATP + Pyridoxine <=> ADP + Pyridoxine phosphate (R01909, EC 2.7.1.35). Catalysed by pyridoxine kinase: 124824927, SOS4 (124824933).
- Pyridoxine <=> Pyridoxine phosphate. Pyridoxine + Orthophosphate <=> Pyridoxine phosphate + H2O (R01911, EC 3.1.3.74). Catalysed by pyridoxal phosphate phosphatase PHOSPHO2: 124823263, 124842613, 124842622, 124842629, 124843842, 124843845.
- Glycine <=> L-Threonine. L-Threonine <=> Glycine + Acetaldehyde (R00751, EC 4.1.2.48). Catalysed by threonine aldolase: 124830124, 124834461.
- Hydrogen cyanide + L-Cysteine <=> 3-Cyano-L-alanine. L-Cysteine + Hydrogen cyanide <=> Hydrogen sulfide + 3-Cyano-L-alanine (R03524, EC 4.4.1.9). Catalysed by L-3-cyanoalanine synthase/ cysteine synthase: CYSC1.
- 3-Cyano-L-alanine <=> L-Aspartate. 3-Cyano-L-alanine + 2 H2O <=> L-Aspartate + Ammonia (R00486, EC 3.5.5.4). Catalysed by beta-cyano-L-alanine hydratase/nitrilase: 124824971.
- Acetate <=> Acetyl adenylate. ATP + Acetate <=> Diphosphate + Acetyl adenylate (R00316, EC 6.2.1.1). Catalysed by acetyl-CoA synthetase: ACS; acetate/butyrate---CoA ligase: AAE7, 124839934.
- Acetyl adenylate <=> Acetyl-CoA. Acetyl adenylate + CoA <=> AMP + Acetyl-CoA (R00236, EC 6.2.1.1). Catalysed by acetyl-CoA synthetase: ACS; acetate/butyrate---CoA ligase: AAE7, 124839934.
- Acetaldehyde <=> Acetate. Acetaldehyde + NAD+ + H2O <=> Acetate + NADH + H+ (R00710, EC 1.2.1.3). Catalysed by aldehyde dehydrogenase (NAD+): ALDH3F1, 124823127, 124825196, 124829944, 124832332, 124833004, 124834421, 124838651, 124839476, 124848699; aldehyde dehydrogenase family 7 member A1: 124819683.
- (R)-Lactate <=> Methylglyoxal. (R)-Lactate <=> Methylglyoxal + H2O (R09796, EC 4.2.1.130). Catalysed by D-lactate dehydratase: DJ1D (124838512).
- Pyruvate <=> (R)-Lactate. (R)-Lactate + 2 Ferricytochrome c <=> Pyruvate + 2 Ferrocytochrome c + 2 H+ (R00197, EC 1.1.2.4). Catalysed by D-lactate dehydrogenase (cytochrome): 124828312.
- Acetyl phosphate <=> Acetate. Acetyl phosphate + H2O <=> Acetate + Orthophosphate (R00317, EC 3.6.1.7). Catalysed by acylphosphatase: 124827344.
- Pyruvate <=> Acetyl-CoA. Pyruvate + CoA + NAD+ <=> Acetyl-CoA + CO2 + NADH + H+ (R00209, EC 1.2.1.104). Catalysed by pyruvate dehydrogenase E1 component subunit alpha: 124830615, 124837116, 124841215, 124843145; pyruvate dehydrogenase E1 component subunit beta: 124835013, 124849205; dihydrolipoyl dehydrogenase: 124835379, 124836797, LPD1; pyruvate dehydrogenase E2 component (dihydrolipoyllysine-residue acetyltransferase): LTA3 (124822900), 124831690, 124835631, EMB3003 (124838372), LTA2 (124843197).
- Pyruvate <=> (S)-Lactate. (S)-Lactate + NAD+ <=> Pyruvate + NADH + H+ (R00703, EC 1.1.1.27). Catalysed by L-lactate dehydrogenase: 124819515, 124822124, 124847659.
- Pyruvate <=> L-Cysteine. L-Cysteine + H2O <=> Hydrogen sulfide + Pyruvate + Ammonia (R00782, EC 4.4.1.13, 4.4.1.28). Catalysed by cysteine-S-conjugate beta-lyase: CBL; L-cysteine desulfhydrase: 124824959, 124840448, 124840450, 124845597.
- L-Cystine <=> Thiocysteine. L-Cystine + H2O <=> Pyruvate + Ammonia + Thiocysteine (R02408, EC 4.4.1.13). Catalysed by cysteine-S-conjugate beta-lyase: CBL.
- L-Cysteate <=> 3-Sulfopyruvate. L-Cysteate + 2-Oxoglutarate <=> 3-Sulfopyruvate + L-Glutamate (R02433, EC 2.6.1.1). Catalysed by aspartate aminotransferase, chloroplastic: ASP5; aspartate aminotransferase, cytoplasmic: ASP3; aspartate aminotransferase, mitochondrial: 124831969, ASP1.
- Pyruvate <=> Mercaptopyruvate. Mercaptopyruvate + Thioredoxin <=> Hydrogen sulfide + Pyruvate + Thioredoxin disulfide (R03105, EC 2.8.1.2). Catalysed by thiosulfate/3-mercaptopyruvate sulfurtransferase: MST1 (124841110).
- D-Cysteine <=> Pyruvate. D-Cysteine + H2O <=> Hydrogen sulfide + Ammonia + Pyruvate (R01874, EC 4.4.1.15). Catalysed by D-cysteine desulfhydrase: D-CDES (124843980), 124847625.
- 3-Sulfinylpyruvate <=> 3-Sulfino-L-alanine. 3-Sulfino-L-alanine + 2-Oxoglutarate <=> 3-Sulfinylpyruvate + L-Glutamate (R02619, EC 2.6.1.1). Catalysed by aspartate aminotransferase, chloroplastic: ASP5; aspartate aminotransferase, cytoplasmic: ASP3; aspartate aminotransferase, mitochondrial: 124831969, ASP1.
- L-Cysteine + [Enzyme]-cysteine <=> [Enzyme]-S-sulfanylcysteine. [Enzyme]-cysteine + L-Cysteine <=> [Enzyme]-S-sulfanylcysteine + L-Alanine (R07460, EC 2.8.1.7). Catalysed by cysteine desulfurase: NFS1 (124823499).
- 3-Sulfino-L-alanine <=> Hypotaurine. 3-Sulfino-L-alanine <=> Hypotaurine + CO2 (R02466, EC 4.1.1.15). Catalysed by glutamate decarboxylase: 124821709, 124822197, 124826985, 124829077, 124829162.
- Taurine <=> L-Cysteate. L-Cysteate <=> Taurine + CO2 (R01682, EC 4.1.1.15). Catalysed by glutamate decarboxylase: 124821709, 124822197, 124826985, 124829077, 124829162.
- Hypotaurine <=> Taurine. Hypotaurine + NADPH + H+ + Oxygen <=> Taurine + NADP+ + H2O (R12959, EC 1.8.1.-). Catalysed by dimethylaniline monooxygenase (N-oxide forming) / hypotaurine monooxygenase: FMO1 (124828541), 124849039.
- Mercaptopyruvate <=> L-Cysteine. L-Cysteine + 2-Oxoglutarate <=> Mercaptopyruvate + Glutamate (R00896, EC 2.6.1.1). Catalysed by aspartate aminotransferase, chloroplastic: ASP5; aspartate aminotransferase, cytoplasmic: ASP3; aspartate aminotransferase, mitochondrial: 124831969, ASP1.
- Phosphoenolpyruvate <=> Pyruvate. Nucleoside triphosphate + Pyruvate <=> NDP + Phosphoenolpyruvate (R02320, EC 2.7.1.40). Catalysed by pyruvate kinase: LOC124822040, PKP-BETA1, PKP3, PKP-ALPHA, LOC124825618, LOC124825782, LOC124831390, LOC124835547, LOC124835839, LOC124836855, LOC124843881, LOC124843912, LOC148194047, LOC148200469.
- Oxaloacetate <=> L-Aspartate. L-Aspartate + H2O + Oxygen <=> Oxaloacetate + Ammonia + Hydrogen peroxide (R00357, EC 1.4.3.16). Catalysed by L-aspartate oxidase: AO.
- Glyoxylate <=> Glycolate. Glycolate + NAD+ <=> Glyoxylate + NADH + H+ (R00717, EC 1.1.1.29). Catalysed by glycerate dehydrogenase: 124838214, HPR.
- 2-Oxoglutarate <=> Succinyl-CoA. 2-Oxoglutarate + CoA + NAD+ <=> Succinyl-CoA + CO2 + NADH + H+ (R08549, EC 1.2.1.105). Catalysed by 2-oxoglutarate dehydrogenase E1 component: 124832733, 124843235; dihydrolipoyl dehydrogenase: 124835379, 124836797, LPD1.
- trans,trans-Farnesyl diphosphate <=> Squalene. 2 trans,trans-Farnesyl diphosphate + NADPH + H+ <=> Squalene + 2 Diphosphate + NADP+ (R06223, EC 2.5.1.21). Catalysed by farnesyl-diphosphate farnesyltransferase: 124835148.
- trans,trans-Farnesyl diphosphate <=> Nerolidol. trans,trans-Farnesyl diphosphate + H2O <=> Nerolidol + Diphosphate (R08374, EC 4.2.3.48). Catalysed by (3S,6E)-nerolidol synthase: 124848700.
- Lanosterol <=> 4,4-Dimethyl-5alpha-cholesta-8,14,24-trien-3beta-ol. Lanosterol + 6 Reduced ferredoxin + 6 H+ + 3 Oxygen <=> 4,4-Dimethyl-5alpha-cholesta-8,14,24-trien-3beta-ol + Formate + 6 Oxidized ferredoxin + 4 H2O (R12323, EC 1.14.15.36). Catalysed by sterol 14alpha-demethylase: 124847915.
- Zymosterol <=> 5alpha-Cholesta-7,24-dien-3beta-ol (R04804, EC 5.3.3.5). Catalysed by cholestenol Delta-isomerase: HYD1.
- Desmosterol <=> Cholesterol. Cholesterol + NADP+ <=> Desmosterol + H+ + NADPH (R01457, EC 1.3.1.72). Catalysed by Delta24-sterol reductase: DWF1.
- 7-Dehydrodesmosterol <=> 7-Dehydrocholesterol. 7-Dehydrodesmosterol + NADPH + H+ <=> 7-Dehydrocholesterol + NADP+ (R07507, EC 1.3.1.72). Catalysed by Delta24-sterol reductase: DWF1.
- Lathosterol <=> 5alpha-Cholesta-7,24-dien-3beta-ol. Lathosterol + NADP+ <=> 5alpha-Cholesta-7,24-dien-3beta-ol + NADPH + H+ (R05703, EC 1.3.1.72). Catalysed by Delta24-sterol reductase: DWF1.
- 2-Methylpropanoyl-CoA <=> 2-Methylprop-2-enoyl-CoA. 2-Methylpropanoyl-CoA + Acceptor <=> 2-Methylprop-2-enoyl-CoA + Reduced acceptor (R02661, EC 1.3.8.7). Catalysed by acyl-CoA dehydrogenase: IBR3.
- 2-Methylprop-2-enoyl-CoA <=> (S)-3-Hydroxyisobutyryl-CoA. 2-Methylprop-2-enoyl-CoA + H2O <=> (S)-3-Hydroxyisobutyryl-CoA (R04224, EC 4.2.1.17). Catalysed by enoyl-CoA hydratase: 124845876.
- (S)-3-Hydroxyisobutyryl-CoA <=> (S)-3-Hydroxyisobutyrate. (S)-3-Hydroxyisobutyryl-CoA + H2O <=> CoA + (S)-3-Hydroxyisobutyrate (R05064, EC 3.1.2.4). Catalysed by 3-hydroxyisobutyryl-CoA hydrolase: 124830008, 124833559, 124833560, 124833561, 124835429, 124841561, 124842793.
- (S)-3-Hydroxyisobutyrate <=> (S)-Methylmalonate semialdehyde. (S)-3-Hydroxyisobutyrate + NAD+ <=> (S)-Methylmalonate semialdehyde + NADH + H+ (R05066, EC 1.1.1.31). Catalysed by 3-hydroxyisobutyrate dehydrogenase: LOC124820909 (124820909), LOC124825043 (124825043), 124835706, LOC148205385 (148205385); 3-hydroxyisobutyrate/3-hydroxypropionate dehydrogenase: 124822434.
- (S)-Methylmalonate semialdehyde <=> Propanoyl-CoA. (S)-Methylmalonate semialdehyde + CoA + NAD+ <=> Propanoyl-CoA + CO2 + NADH + H+ (R00935, EC 1.2.1.27). Catalysed by malonate-semialdehyde dehydrogenase (acetylating) / methylmalonate-semialdehyde dehydrogenase: ALDH6B2.
- (S)-Methylmalonate semialdehyde <=> Methylmalonate. (S)-Methylmalonate semialdehyde + NAD+ + H2O <=> Methylmalonate + NADH + H+ (R03869, EC 1.2.1.3). Catalysed by aldehyde dehydrogenase (NAD+): ALDH3F1, 124823127, 124825196, 124829944, 124832332, 124833004, 124834421, 124838651, 124839476, 124848699; aldehyde dehydrogenase family 7 member A1: 124819683.
- 2-Methylpropanoyl-CoA <=> [Dihydrolipoyllysine-residue (2-methylpropanoyl)transferase] S-(2-methylpropanoyl)dihydrolipoyllysine. 2-Methylpropanoyl-CoA + Enzyme N6-(dihydrolipoyl)lysine <=> CoA + [Dihydrolipoyllysine-residue (2-methylpropanoyl)transferase] S-(2-methylpropanoyl)dihydrolipoyllysine (R02662, EC 2.3.1.168). Catalysed by 2-oxoisovalerate dehydrogenase E2 component (dihydrolipoyl transacylase): BCE2.
- (9Z,12Z,15Z)-Octadecatrienoic acid <=> Phosphatidylcholine. Phosphatidylcholine + H2O <=> 1-Acyl-sn-glycero-3-phosphocholine + (9Z,12Z,15Z)-Octadecatrienoic acid (R07859, EC 3.1.1.4). Catalysed by secretory phospholipase A2: PLA2-ALPHA (148199930); TAG lipase / steryl ester hydrolase / phospholipase A2 / LPA acyltransferase: 124835292, 124839678.
- Phosphatidylcholine <=> Phosphatidate. Phosphatidylcholine + H2O <=> Phosphatidate + Choline (R01310, EC 3.1.4.4). Catalysed by phospholipase D1/2: 124823237, 124825649, 124827486, PLDP1 (124829014), 124832205, 124834686, 124834687, 124835570, 124838815, 124843230, PLDEPSILON (124843821), 124845450, PLDDELTA (124848324), 124849051; phospholipase D3/4: LOC124840099 (124840099).
- (9Z,12Z,15Z)-Octadecatrienoic acid <=> Phosphatidylcholine. Phosphatidylcholine + H2O <=> 2-Acyl-sn-glycero-3-phosphocholine + (9Z,12Z,15Z)-Octadecatrienoic acid (R07860, EC 3.1.1.32). Catalysed by phospholipase A1: 124833740, 124833742, LOC124840522 (124840522), 124842075, 124842076; phospholipase A1: LCAT3 (124825301), LOC124848158 (124848158), LOC148203092 (148203092).
- Phenylpyruvate <=> 2-Hydroxyphenylacetate. Phenylpyruvate + Oxygen <=> 2-Hydroxyphenylacetate + CO2 (R01372, EC 1.13.11.27). Catalysed by 4-hydroxyphenylpyruvate dioxygenase: PDS1.
- Phenylpyruvate <=> 2-Hydroxy-3-phenylpropenoate (R01378, EC 5.3.2.1). Catalysed by phenylpyruvate tautomerase: 124839569.
- 2-Phenylacetamide <=> Phenylacetic acid. 2-Phenylacetamide + H2O <=> Phenylacetic acid + Ammonia (R02540, EC 3.5.1.4). Catalysed by amidase: 124828809, 124844948.
- 3-Fumarylpyruvate <=> Fumarate + Pyruvate. 3-Fumarylpyruvate + H2O <=> Fumarate + Pyruvate (R01085, EC 3.7.1.5). Catalysed by acylpyruvate hydrolase: 124823221.
- L-Phenylalanine <=> Phenethylamine. L-Phenylalanine <=> Phenethylamine + CO2 (R00699, EC 4.1.1.28). Catalysed by aromatic-L-amino-acid/L-tryptophan decarboxylase: 124836132, 124841189.
- L-Tyrosine + 3,4-Dihydroxy-L-phenylalanine <=> Dopaquinone. 3,4-Dihydroxy-L-phenylalanine + L-Tyrosine + Oxygen <=> Dopaquinone + 3,4-Dihydroxy-L-phenylalanine + H2O (R02078, EC 1.10.3.1). Catalysed by polyphenol oxidase: 124830180, 124830181, 124832182, 124833898.
- 3-(4-Hydroxyphenyl)pyruvate <=> 2-Hydroxy-3-(4-hydroxyphenyl)propenoate (R03342, EC 5.3.2.1). Catalysed by phenylpyruvate tautomerase: 124839569.
- Mandelonitrile <=> Hydrogen cyanide. Mandelonitrile <=> Hydrogen cyanide + Benzaldehyde (R01767, EC 4.1.2.10). Catalysed by (R)-mandelonitrile lyase: 124835873.
- Mandelonitrile <=> Prunasin. Prunasin + H2O <=> Mandelonitrile + D-Glucose (R02558, EC 3.2.1.21). Catalysed by beta-glucosidase: LOC124819789 (124819789), BGLU41 (124820413), LOC124821251 (124821251), 124821903, LOC124822225 (124822225), LOC124824993 (124824993), LOC124824994 (124824994), 124824996, LOC124825229 (124825229), LOC124826230 (124826230), LOC124836467 (124836467), 124837035, LOC124837353 (124837353), LOC124837386 (124837386), LOC124843766 (124843766), LOC124847952 (124847952), LOC124847953 (124847953), LOC124847955 (124847955), LOC124848685 (124848685), LOC124848826 (124848826), LOC124848827 (124848827), LOC124848833 (124848833); beta-glucosidase: 124821796, 124828372, 124828569, 124834839, 124834840, 124845272, 124847093; beta-glucosidase: 124832147, 124832662, 124833014, 124833670, 124833707, 124843370, 124843371.
- Prunasin <=> Amygdalin. Prunasin + D-Glucose <=> Amygdalin + H2O (R02985, EC 3.2.1.21). Catalysed by beta-glucosidase: LOC124819789, BGLU41, LOC124821251, 124821903, LOC124822225, LOC124824993, LOC124824994, 124824996, LOC124825229, LOC124826230, LOC124836467, 124837035, LOC124837353, LOC124837386, LOC124843766, LOC124847952, LOC124847953, LOC124847955, LOC124848685, LOC124848826, LOC124848827, LOC124848833; beta-glucosidase: 124821796, 124828372, 124828569, 124834839, 124834840, 124845272, 124847093; beta-glucosidase: 124832147, 124832662, 124833014, 124833670, 124833707, 124843370, 124843371.
- Caffeate <=> Caffeoyl-CoA. ATP + Caffeate + CoA <=> AMP + Diphosphate + Caffeoyl-CoA (R01943, EC 6.2.1.12). Catalysed by 4-coumarate--CoA ligase: 124820480, 124821864, 124826919, 124834000, 124835102, 124835105, 124835107, 124837978, ACOS5, 124840409, 124842685, 124843272, 124844293, 124847644.
- Caffeoyl-CoA <=> Eriodictyol chalcone. Caffeoyl-CoA + 3 Malonyl-CoA <=> Eriodictyol chalcone + 4 CoA + 3 CO2 (R07988, EC 2.3.1.74). Catalysed by chalcone synthase: LOC124820777, LOC124820778, LOC124823398, 124823446, 124827397, 124836030, LOC124841157, LOC124844025, 124844026, 124844028, LOC124845001, LOC148197846.
- Eriodictyol <=> Taxifolin. Eriodictyol + 2-Oxoglutarate + Oxygen <=> Taxifolin + Succinate + CO2 (R03640, EC 1.14.11.9). Catalysed by naringenin 3-dioxygenase: F3H.
- Taxifolin <=> Quercetin. Taxifolin + 2-Oxoglutarate + Oxygen <=> Quercetin + Succinate + CO2 + H2O (R02160, EC 1.14.20.6). Catalysed by flavonol synthase: 124819703, FLS1 (124819704), 124821209.
- Isoquercitrin <=> Rutin. Isoquercitrin + UDP-L-rhamnose <=> Rutin + UDP (R04900, EC 2.4.1.159). Catalysed by flavonol-3-O-glucoside L-rhamnosyltransferase: 124844334, 124844335, 124844336.
- Quercetin <=> Isoquercitrin. Isoquercitrin + H2O <=> Quercetin + beta-D-Glucose (R13065, EC 3.2.1.21). Catalysed by beta-glucosidase: 124821796, 124828372, 124828569, 124834839, 124834840, 124845272, 124847093; beta-glucosidase: 124832147, 124832662, 124833014, 124833670, 124833707, 124843370, 124843371.
- Taxifolin <=> Dihydrokaempferol. Dihydrokaempferol + [Reduced NADPH---hemoprotein reductase] + Oxygen <=> Taxifolin + [Oxidized NADPH---hemoprotein reductase] + H2O (R03124, EC 1.14.14.82). Catalysed by flavonoid 3'-monooxygenase: 124828505, 124830858, 124830859.
- Dihydrokaempferol <=> cis-3,4-Leucopelargonidin. cis-3,4-Leucopelargonidin + 2-Oxoglutarate + Oxygen <=> Dihydrokaempferol + Succinate + CO2 + H2O (R06540, EC 1.14.20.4). Catalysed by anthocyanidin synthase: LDOX.
- Caffeate <=> Ferulate. S-Adenosyl-L-methionine + Caffeate <=> S-Adenosyl-L-homocysteine + Ferulate (R03366, EC 2.1.1.68). Catalysed by caffeic acid 3-O-methyltransferase / acetylserotonin O-methyltransferase / flavone 3'-O-methyltransferase: LOC124822830, OMT1, LOC124843151, LOC124844039, LOC148191436.
- Ferulate <=> Feruloyl-CoA. ATP + Ferulate + CoA <=> AMP + Diphosphate + Feruloyl-CoA (R02194, EC 6.2.1.12). Catalysed by 4-coumarate--CoA ligase: 124820480, 124821864, 124826919, 124834000, 124835102, 124835105, 124835107, 124837978, ACOS5, 124840409, 124842685, 124843272, 124844293, 124847644.
- 5-Hydroxyferuloyl-CoA <=> 5-Hydroxyconiferaldehyde. 5-Hydroxyferuloyl-CoA + NADPH + H+ <=> 5-Hydroxyconiferaldehyde + CoA + NADP+ (R06569, EC 1.2.1.44). Catalysed by cinnamoyl-CoA reductase: 124835895, 124843257.
- 5-Hydroxyferuloyl-CoA <=> Sinapoyl-CoA. 5-Hydroxyferuloyl-CoA + S-Adenosyl-L-methionine <=> Sinapoyl-CoA + S-Adenosyl-L-homocysteine (R06578, EC 2.1.1.104). Catalysed by caffeoyl-CoA O-methyltransferase: 124823922, 124831121, 124843510, 124848337, 124848430, 124848493.
- Sinapoyl-CoA <=> Sinapoyl aldehyde. Sinapoyl aldehyde + CoA + NADP+ <=> Sinapoyl-CoA + NADPH + H+ (R02220, EC 1.2.1.44). Catalysed by cinnamoyl-CoA reductase: 124835895, 124843257.
- Ferulate <=> 5-Hydroxyferulic acid. Ferulate + NADPH + H+ + Oxygen <=> 5-Hydroxyferulic acid + NADP+ + H2O (R07440, EC 1.14.13.-). Catalysed by ferulate-5-hydroxylase: FAH1, 124834827, 124844405.
- 5-Hydroxyferulic acid <=> Sinapate. S-Adenosyl-L-methionine + 5-Hydroxyferulic acid <=> S-Adenosyl-L-homocysteine + Sinapate (R02379, EC 2.1.1.68). Catalysed by caffeic acid 3-O-methyltransferase / acetylserotonin O-methyltransferase / flavone 3'-O-methyltransferase: LOC124822830, OMT1, LOC124843151, LOC124844039, LOC148191436.
- Sinapate <=> Sinapoyl-CoA. ATP + Sinapate + CoA <=> AMP + Diphosphate + Sinapoyl-CoA (R02221, EC 6.2.1.12). Catalysed by 4-coumarate--CoA ligase: 124820480, 124821864, 124826919, 124834000, 124835102, 124835105, 124835107, 124837978, ACOS5, 124840409, 124842685, 124843272, 124844293, 124847644.
- 5-Hydroxyferulic acid <=> 5-Hydroxyferuloyl-CoA. 5-Hydroxyferulic acid + CoA + ATP <=> 5-Hydroxyferuloyl-CoA + AMP + Diphosphate (R06583, EC 6.2.1.12). Catalysed by 4-coumarate--CoA ligase: 124820480, 124821864, 124826919, 124834000, 124835102, 124835105, 124835107, 124837978, ACOS5, 124840409, 124842685, 124843272, 124844293, 124847644.
- 4-Coumaryl alcohol <=> p-Hydroxyphenyl lignin (R04007, EC 1.11.1.7). Catalysed by peroxidase: 124819626, 124820545, 124820649, LOC124820900, 124821484, 124821486, LOC124821807, 124821929, 124822081, 124822222, 124822485, 124823322, 124823473, 124823531, 124823564, 124823720, 124824020, 124824021, 124824268, 124824680, 124824911, 124825538, 124825539, 124825540, 124825541, 124825732, 124826239, 124826412, 124826413, 124827015, 124827602, 124827955, 124829367, 124829430, 124829788, 124829789, 124829949, 124830028, 124830029, 124830305, 124830374, 124830400, 124830471, 124830478, 124830593, 124830764, 124830765, 124830766, 124830795, 124831330, 124832803, 124832999, PRXR1 (124833722), 124833817, 124834398, 124834436, 124834560, 124834561, 124834562, 124834563, 124834694, 124835082, 124835090, 124835091, 124835095, 124835341, 124835342, 124835730, 124836266, 124836919, 124836921, 124836922, 124836923, 124836924, 124836925, 124837355, 124837361, 124837535, 124837720, 124837721, 124838756, 124841064, 124841407, 124841408, 124842250, 124842251, 124842277, 124843313, 124843427, PER64 (124844567), 124845367, 124845852, 124846126, 124846404, 124846405, 124846773, 124846957, 124847017, 124847045, 124848007, 124848085, 124848474; peroxiredoxin 6: PER1 (124820460).
- 5-O-Caffeoylshikimic acid <=> Caffeate. 5-O-Caffeoylshikimic acid + H2O <=> Caffeate + Shikimate (R10701, EC 3.1.1.-). Catalysed by caffeoylshikimate esterase: 124831904, 124832727, 124834202, 124838791, LYSOPL2 (124839567), 124840264.
- Coniferyl alcohol <=> Guaiacyl lignin (R02596, EC 1.11.1.7). Catalysed by peroxidase: 124819626, 124820545, 124820649, LOC124820900, 124821484, 124821486, LOC124821807, 124821929, 124822081, 124822222, 124822485, 124823322, 124823473, 124823531, 124823564, 124823720, 124824020, 124824021, 124824268, 124824680, 124824911, 124825538, 124825539, 124825540, 124825541, 124825732, 124826239, 124826412, 124826413, 124827015, 124827602, 124827955, 124829367, 124829430, 124829788, 124829789, 124829949, 124830028, 124830029, 124830305, 124830374, 124830400, 124830471, 124830478, 124830593, 124830764, 124830765, 124830766, 124830795, 124831330, 124832803, 124832999, PRXR1, 124833817, 124834398, 124834436, 124834560, 124834561, 124834562, 124834563, 124834694, 124835082, 124835090, 124835091, 124835095, 124835341, 124835342, 124835730, 124836266, 124836919, 124836921, 124836922, 124836923, 124836924, 124836925, 124837355, 124837361, 124837535, 124837720, 124837721, 124838756, 124841064, 124841407, 124841408, 124842250, 124842251, 124842277, 124843313, 124843427, PER64, 124845367, 124845852, 124846126, 124846404, 124846405, 124846773, 124846957, 124847017, 124847045, 124848007, 124848085, 124848474; peroxiredoxin 6: PER1.
- Sinapyl alcohol <=> Syringyl lignin (R03919, EC 1.11.1.7). Catalysed by peroxidase: 124819626, 124820545, 124820649, LOC124820900, 124821484, 124821486, LOC124821807, 124821929, 124822081, 124822222, 124822485, 124823322, 124823473, 124823531, 124823564, 124823720, 124824020, 124824021, 124824268, 124824680, 124824911, 124825538, 124825539, 124825540, 124825541, 124825732, 124826239, 124826412, 124826413, 124827015, 124827602, 124827955, 124829367, 124829430, 124829788, 124829789, 124829949, 124830028, 124830029, 124830305, 124830374, 124830400, 124830471, 124830478, 124830593, 124830764, 124830765, 124830766, 124830795, 124831330, 124832803, 124832999, PRXR1, 124833817, 124834398, 124834436, 124834560, 124834561, 124834562, 124834563, 124834694, 124835082, 124835090, 124835091, 124835095, 124835341, 124835342, 124835730, 124836266, 124836919, 124836921, 124836922, 124836923, 124836924, 124836925, 124837355, 124837361, 124837535, 124837720, 124837721, 124838756, 124841064, 124841407, 124841408, 124842250, 124842251, 124842277, 124843313, 124843427, PER64, 124845367, 124845852, 124846126, 124846404, 124846405, 124846773, 124846957, 124847017, 124847045, 124848007, 124848085, 124848474; peroxiredoxin 6: PER1.
- 2,3-Bisphospho-D-glycerate <=> 2-Phospho-D-glycerate. 2,3-Bisphospho-D-glycerate + H2O <=> 2-Phospho-D-glycerate + Orthophosphate (R09532, EC 3.1.3.80). Catalysed by multiple inositol-polyphosphate phosphatase / 2,3-bisphosphoglycerate 3-phosphatase: LOC124831184 (124831184).
- D-Fructose 6-phosphate <=> D-Fructose 1,6-bisphosphate. Diphosphate + D-Fructose 6-phosphate <=> Orthophosphate + D-Fructose 1,6-bisphosphate (R00764, EC 2.7.1.90). Catalysed by diphosphate-dependent phosphofructokinase: 124822940, 124827622, 124833661.
- D-Ribulose 5-phosphate <=> D-Ribulose. ATP + D-Ribulose <=> ADP + D-Ribulose 5-phosphate (R01526, EC 2.7.1.47). Catalysed by D-ribulokinase: 124835071; D-ribulokinase: XK-1 (124835186).
- GTP <=> GMP. GTP + H2O <=> GMP + Diphosphate (R00426, EC 3.6.1.9). Catalysed by ectonucleotide pyrophosphatase/phosphodiesterase family member 1/3: LOC124845738.
- GMP <=> GDP. GDP + H2O <=> GMP + Orthophosphate (R00328, EC 3.6.1.5). Catalysed by apyrase: 124820364, 124842850; apyrase: 124824691, 124830899, 124840141, 124840142, 124840143.
- GDP <=> GTP. GTP + H2O <=> GDP + Orthophosphate (R00335, EC 3.6.1.5). Catalysed by apyrase: 124820364, 124842850; apyrase: 124824691, 124830899, 124840141, 124840142, 124840143.
- GTP <=> Guanosine 3'-diphosphate 5'-triphosphate. ATP + GTP <=> AMP + Guanosine 3'-diphosphate 5'-triphosphate (R00429, EC 2.7.6.5). Catalysed by GTP pyrophosphokinase: CRSH (124838264), 124841940, RSH1 (124842272).
- Guanosine 3'-diphosphate 5'-triphosphate <=> Guanosine 3',5'-bis(diphosphate). Guanosine 3'-diphosphate 5'-triphosphate + H2O <=> Guanosine 3',5'-bis(diphosphate) + Orthophosphate (R03409, EC 3.6.1.11). Catalysed by exopolyphosphatase: 124847536.
- GDP <=> GTP. GTP + Pyruvate <=> GDP + Phosphoenolpyruvate (R00430, EC 2.7.1.40). Catalysed by pyruvate kinase: LOC124822040, PKP-BETA1, PKP3, PKP-ALPHA, LOC124825618, LOC124825782, LOC124831390, LOC124835547, LOC124835839, LOC124836855, LOC124843881, LOC124843912, LOC148194047, LOC148200469.
- GTP <=> 3',5'-Cyclic GMP. GTP <=> 3',5'-Cyclic GMP + Diphosphate (R00434, EC 4.6.1.2). Catalysed by leucine-rich repeat receptor-like protein kinase PEPR: 124822799, PEPR1 (124843252).
- Guanine <=> GMP. GMP + Diphosphate <=> Guanine + 5-Phospho-alpha-D-ribose 1-diphosphate (R01229, EC 2.4.2.8). Catalysed by hypoxanthine phosphoribosyltransferase: HGPT (124837999).
- Guanosine <=> Xanthosine. Guanosine + H2O <=> Xanthosine + Ammonia (R02145, EC 3.5.4.15). Catalysed by guanosine deaminase: 124838572.
- Xanthine <=> Xanthosine 5'-phosphate. Xanthosine 5'-phosphate + Diphosphate <=> Xanthine + 5-Phospho-alpha-D-ribose 1-diphosphate (R02142, EC 2.4.2.8). Catalysed by hypoxanthine phosphoribosyltransferase: HGPT.
- Xanthosine 5'-phosphate <=> Xanthosine. Xanthosine 5'-phosphate + H2O <=> Xanthosine + Orthophosphate (R02719, EC 3.1.3.5). Catalysed by 5'/3'-nucleotidase: 124839302, 124841718, 124843855, 124848253.
- 1,7-Dimethylxanthine <=> 1,7-Dimethyluric acid. 1,7-Dimethylxanthine + Oxygen + H2O <=> 1,7-Dimethyluric acid + Hydrogen peroxide (R07977, EC 1.17.3.2). Catalysed by xanthine dehydrogenase/oxidase: LOC124825199.
- dGTP <=> dGMP. dGTP + H2O <=> dGMP + Diphosphate (R01855, EC 3.6.1.-). Catalysed by XTP/dITP diphosphohydrolase: 124838735.
- Deoxyguanosine <=> dGMP. dGMP + H2O <=> Deoxyguanosine + Orthophosphate (R01968, EC 3.1.3.5, 3.1.3.89). Catalysed by 5'/3'-nucleotidase: 124839302, 124841718, 124843855, 124848253; 5'-deoxynucleotidase: 124829615, 124834320.
- Dihydrofolate <=> Folate. Dihydrofolate + NAD+ <=> Folate + NADH + H+ (R02235, EC 1.5.1.3). Catalysed by dihydrofolate reductase / thymidylate synthase: 124828953, 124831564, 124837385.
- Folate <=> Tetrahydrofolate. Tetrahydrofolate + 2 NAD+ <=> Folate + 2 NADH + 2 H+ (R00937, EC 1.5.1.3). Catalysed by dihydrofolate reductase / thymidylate synthase: 124828953, 124831564, 124837385.
- Tetrahydrofolate <=> 10-Formyltetrahydrofolate. 10-Formyltetrahydrofolate + H2O <=> Formate + Tetrahydrofolate (R00944, EC 3.5.1.10). Catalysed by formyltetrahydrofolate deformylase: LOC124822048 (124822048), LOC124839738 (124839738).
- Folinic acid <=> 5,10-Methenyltetrahydrofolate. ATP + Folinic acid + H+ <=> ADP + Orthophosphate + 5,10-Methenyltetrahydrofolate (R02301, EC 6.3.3.2). Catalysed by 5-formyltetrahydrofolate cyclo-ligase: 5-FCL (124841776), COG0212 (124848198).
- Tetrahydrofolate <=> 10-Formyltetrahydrofolate. L-Methionyl-tRNA + 10-Formyltetrahydrofolate <=> Tetrahydrofolate + N-Formylmethionyl-tRNA (R03940, EC 2.1.2.9). Catalysed by methionyl-tRNA formyltransferase: PDE194 (124825614).
- Tetrahydrofolate <=> 5,10-Methenyltetrahydrofolate. 5'-Phosphoribosylglycinamide + 5,10-Methenyltetrahydrofolate + H2O <=> 5'-Phosphoribosyl-N-formylglycinamide + Tetrahydrofolate (R04326, EC 2.1.2.2). Catalysed by phosphoribosylglycinamide formyltransferase: 124820115, 124831558.
- Folate <=> Tetrahydrofolate. Tetrahydrofolate + 2 NADP+ <=> Folate + 2 NADPH + 2 H+ (R00940, EC 1.5.1.3). Catalysed by dihydrofolate reductase / thymidylate synthase: 124828953, 124831564, 124837385.
- Dihydrofolate <=> Folate. Dihydrofolate + NADP+ <=> Folate + NADPH + H+ (R02236, EC 1.5.1.3). Catalysed by dihydrofolate reductase / thymidylate synthase: 124828953, 124831564, 124837385.
- Methanethiol <=> Hydrogen sulfide. Methanethiol + Oxygen + H2O <=> Hydrogen sulfide + Formaldehyde + Hydrogen peroxide (R01851, EC 1.8.3.4). Catalysed by methanethiol oxidase: 124844008.
- Thiosulfate <=> Sulfite. Thiosulfate + Cyanide ion <=> Sulfite + Thiocyanate (R01931, EC 2.8.1.1). Catalysed by thiosulfate/3-mercaptopyruvate sulfurtransferase: MST1.
- Sulfate <=> Adenylyl sulfate. ADP + Sulfate <=> Orthophosphate + Adenylyl sulfate (R00530, EC 2.7.7.5). Catalysed by sulfate adenylyltransferase (ADP) / adenylylsulfatase: HINT4 (124840583).
- ADP <=> AMP. ADP + H2O <=> AMP + Orthophosphate (R00122, EC 3.6.1.5). Catalysed by apyrase: 124820364, 124842850; apyrase: 124824691, 124830899, 124840141, 124840142, 124840143.
- AMP <=> Adenosine. ATP + Adenosine <=> ADP + AMP (R00185, EC 2.7.1.20). Catalysed by adenosine kinase: 124828843.
- AMP <=> Adenine. AMP + Diphosphate <=> Adenine + 5-Phospho-alpha-D-ribose 1-diphosphate (R00190, EC 2.4.2.7). Catalysed by adenine phosphoribosyltransferase: 124819517, 124821001, 124827938, 124836738, 124843168.
- ATP <=> AMP. ATP + H2O <=> AMP + Diphosphate (R00087, EC 3.6.1.9). Catalysed by ectonucleotide pyrophosphatase/phosphodiesterase family member 1/3: LOC124845738.
- dATP <=> dADP. dATP + Pyruvate <=> dADP + Phosphoenolpyruvate (R01138, EC 2.7.1.40). Catalysed by pyruvate kinase: LOC124822040, PKP-BETA1, PKP3, PKP-ALPHA, LOC124825618, LOC124825782, LOC124831390, LOC124835547, LOC124835839, LOC124836855, LOC124843881, LOC124843912, LOC148194047, LOC148200469.
- dADP <=> dAMP. ATP + dAMP <=> ADP + dADP (R01547, EC 2.7.4.3). Catalysed by adenylate kinase: 124820847, 124828487, 124832590, ADK1, 124845347, AMK2; adenylate kinase: AAK6.
- dAMP <=> Deoxyadenosine. dAMP + H2O <=> Deoxyadenosine + Orthophosphate (R02088, EC 3.1.3.5, 3.1.3.89). Catalysed by 5'/3'-nucleotidase: 124839302, 124841718, 124843855, 124848253; 5'-deoxynucleotidase: 124829615, 124834320.
- Sulfate <=> Adenylyl sulfate. Adenylyl sulfate + H2O <=> AMP + Sulfate (R00531, EC 3.6.2.1). Catalysed by sulfate adenylyltransferase (ADP) / adenylylsulfatase: HINT4.
- Sulfite <=> Sulfate. Sulfite + Oxygen + H2O <=> Sulfate + Hydrogen peroxide (R00533, EC 1.8.3.1). Catalysed by sulfite oxidase: SOX (124828568).
- S-Sulfanylglutathione <=> Sulfite. S-Sulfanylglutathione + Oxygen + H2O <=> Glutathione + Sulfite (R08678, EC 1.13.11.18). Catalysed by sulfur dioxygenase: GLY3 (124844773).

This pathway is Metabolic pathways - Vigna umbellata (ricebean).
KEGG pathway vum01100
